Halo_GEM_v1.2 (Halo-GEM): Cysteine Metabolism
Organism: an organism that the file does not name
12 reactions and 18 genes.

1. Sulfate adenyltransferase (SADT2), EC 2.7.7.4
   ATP + H2O + GTP + Sulfate -> Adenosine 5'-phosphosulfate + Phosphate + GDP + Diphosphate  (cytosol)
   Genes: TD01GL002415 and TD01GL002416
   MetaNetX MNXR104241

2. Adenylyl-sulfate kinase (ADENYLYLSULFKIN-RXN), EC 2.7.1.25
   Adenosine 5'-phosphosulfate + ATP -> ADP + 3'-Phosphoadenylyl sulfate + H+  (cytosol)
   Genes: TD01GL002496
   Rhea 24152, 24153; KEGG R00509; MetaNetX MNXR95159

3. Phosphoadenylyl-sulfate reductase (thioredoxin) (1.8.4.8-RXN), EC 1.8.4.8
   3'-Phosphoadenylyl sulfate + Reduced thioredoxin -> Adenosine 3',5'-bisphosphate + Sulfite + Oxidized thioredoxin + 2 H+  (cytosol)
   Genes: TD01GL001243 and TD01GL001245
   KEGG R02021; MetaNetX MNXR102376

4. 3',5'-bisphosphate nucleotidase (325-BISPHOSPHATE-NUCLEOTIDASE-RXN), EC 3.1.3.7, 3.1.3.97
   Adenosine 3',5'-bisphosphate + H2O -> AMP + Phosphate  (cytosol)
   Genes: TD01GL002495
   Rhea 10040, 10041; KEGG R00188; MetaNetX MNXR96321

5. Sulfite reductase (NADPH2) (SULFITE-REDUCT-RXN), EC 1.8.1.2
   Sulfite + 3 Nicotinamide adenine dinucleotide phosphate - reduced + 5 H+ -> 3 H2O + Hydrogen sulfide + 3 Nicotinamide adenine dinucleotide phosphate  (cytosol)
   Genes: TD01GL001837 and b2764_missing
   Rhea 13801, 13802; KEGG R00858; MetaNetX MNXR104650

6. Cysteine synthase (ACSERLY-RXN), EC 2.5.1.47, 2.5.1.65
   O-Acetyl-L-serine + Hydrogen sulfide -> Acetate + L-Cysteine + H+  (cytosol)
   Genes: TD01GL002222
   Rhea 14829, 14830; KEGG R00897; MetaNetX MNXR97007

7. Cysteine transaminase (CYSTEINE-AMINOTRANSFERASE-RXN), EC 2.6.1.1, 2.6.1.3
   2-Oxoglutarate + L-Cysteine -> Mercaptopyruvate + L-Glutamate  (cytosol)
   Genes: TD01GL001646
   Rhea 17441, 17442; KEGG R00895, R00896; MetaNetX MNXR96990

8. 3-mercaptopyruvate sulfurtransferase (MERCAPYSTRANS-RXN), EC 2.8.1.2
   Mercaptopyruvate + Hydrogen cyanide -> Thiocyanate + H+ + Pyruvate  (cytosol)
   Genes: TD01GL002385
   Rhea 21740, 21741; KEGG R03106; MetaNetX MNXR101422

9. Phosphoadenylyl-sulfate reductase (glutaredoxin) (PAPSR2), EC 1.8.4.8
   3'-Phosphoadenylyl sulfate + Glutaredoxin (reduced) -> Adenosine 3',5'-bisphosphate + Sulfite + 2 H+ + Glutaredoxin (oxidized)  (cytosol)
   Genes: (TD01GL001245 and TD01GL001265) or (TD01GL001245 and TD01GL001908)
   MetaNetX MNXR102377

10. Serine O-acetyltransferase (SERINE-O-ACETTRAN-RXN), EC 2.3.1.30
   Acetyl-CoA + L-Serine <-> O-Acetyl-L-serine + Coenzyme A  (cytosol)
   Genes: TD01GL000665
   Rhea 24560, 24561; KEGG R00586; MetaNetX MNXR104275

11. Alanyl aminopeptidase (cys-gly) (RXN-6622), EC 3.4.11.1, 3.4.11.2, 3.4.11.23, 3.4.13.-, 3.4.13.18
   H2O + Cys Gly -> L-Cysteine + Glycine  (cytosol)
   Genes: TD01GL000591 or TD01GL003160 or TD01GL002368
   Rhea 28783, 28784; KEGG R00899; MetaNetX MNXR95828

12. L-cysteine sulfinic acid desulfurase (R00863), EC 4.1.1.12, 4.4.1.1
   3-Sulfino-L-alanine + 2 H+ -> L-Alanine + Sulfur dioxide  (cytosol)
   Genes: TD01GL001339
   KEGG R00863; MetaNetX MNXR97008